LPL_RA5 (Devlin-Moyer/macaw): Monobactam biosynthesis
Organism: Lactiplantibacillus plantarum WCFS1
5 reactions and 5 genes.

1. 2,3,4,5-tetrahydrodipicolinate:NAD+ 4-oxidoreductase (R04198), EC 1.17.1.8
   H2O + NAD+ + 2,3,4,5-Tetrahydrodipicolinate <=> NADH + H+ + (2S,4S)-4-Hydroxy-2,3,4,5-tetrahydrodipicolinate  (system)
   Genes: lp_1874

2. 2,3,4,5-tetrahydrodipicolinate:NADP+ 4-oxidoreductase (R04199), EC 1.17.1.8
   H2O + NADP+ + 2,3,4,5-Tetrahydrodipicolinate <=> NADPH + H+ + (2S,4S)-4-Hydroxy-2,3,4,5-tetrahydrodipicolinate  (system)
   Genes: lp_1874

3. L-aspartate-4-semialdehyde hydro-lyase [adding pyruvate and cyclizing; (2S,4S)-4-hydroxy-2,3,4,5-tetrahydrodipicolinate-forming] (R10147), EC 4.3.3.7
   Pyruvate + L-Aspartate 4-semialdehyde <=> H2O + (2S,4S)-4-Hydroxy-2,3,4,5-tetrahydrodipicolinate  (system)
   Genes: lp_2685 or lp_2123

4. Acetyl-CoA:L-2,3,4,5-tetrahydrodipicolinate N2-acetyltransferase (R04364), EC 2.3.1.89, 2.3.1.-
   H2O + Acetyl-CoA + 2,3,4,5-Tetrahydrodipicolinate <=> CoA + N-Acetyl-L-2-amino-6-oxopimelate  (system)
   Genes: lp_2264

5. (S)-4-hydroxymandelate:oxygen 1-oxidoreductase (R06633), EC 1.1.3.46
   Oxygen + (S)-4-Hydroxymandelate <=> Hydrogen peroxide + 4-Hydroxyphenylglyoxylate  (system)
   Genes: lp_3586